Histidine metabolism - Dehalococcoides mccartyi BTF08
KEGG pathway dmc00340
Organism: Dehalococcoides mccartyi BTF08 (Prokaryotes > Bacteria > Chloroflexota > Dehalococcoides)
The steps and any description are KEGG's general ones. This genome's genes are matched to them by orthology.
Class: Metabolism > Amino acid metabolism

Histidine biosynthesis, PRPP => histidine (module M00026, partly present):
1) 5-Phospho-alpha-D-ribose 1-diphosphate <=> 1-(5-Phospho-D-ribosyl)-ATP. 1-(5-Phospho-D-ribosyl)-ATP + Diphosphate <=> ATP + 5-Phospho-alpha-D-ribose 1-diphosphate (R01071, EC 2.4.2.17). Catalysed by ATP phosphoribosyltransferase: hisG (btf_766).
2) 1-(5-Phospho-D-ribosyl)-ATP => Phosphoribosyl-AMP. Reaction R04035. No gene is listed for this step.
3) Phosphoribosyl-AMP => 5-(5-Phospho-D-ribosylaminoformimino)-1-(5-phosphoribosyl)-imidazole-4-carboxamide. Phosphoribosyl-AMP + H2O <=> 5-(5-Phospho-D-ribosylaminoformimino)-1-(5-phosphoribosyl)-imidazole-4-carboxamide (R04037, EC 3.5.4.19). Catalysed by phosphoribosyl-AMP cyclohydrolase: btf_1207.
4) 5-(5-Phospho-D-ribosylaminoformimino)-1-(5-phosphoribosyl)-imidazole-4-carboxamide <=> N-(5'-Phospho-D-1'-ribulosylformimino)-5-amino-1-(5''-phospho-D-ribosyl)-4-imidazolecarboxamide (R04640, EC 5.3.1.16). Catalysed by phosphoribosylformimino-5-aminoimidazole carboxamide ribotide isomerase: hisA (btf_1209).
5) N-(5'-Phospho-D-1'-ribulosylformimino)-5-amino-1-(5''-phospho-D-ribosyl)-4-imidazolecarboxamide => D-erythro-1-(Imidazol-4-yl)glycerol 3-phosphate. N-(5'-Phospho-D-1'-ribulosylformimino)-5-amino-1-(5''-phospho-D-ribosyl)-4-imidazolecarboxamide + L-Glutamine <=> D-erythro-1-(Imidazol-4-yl)glycerol 3-phosphate + 1-(5'-Phosphoribosyl)-5-amino-4-imidazolecarboxamide + L-Glutamate (R04558, EC 4.3.2.10). Catalysed by imidazole glycerol-phosphate synthase subunit HisF: hisF2 (btf_1030), hisF1 (btf_909); imidazole glycerol-phosphate synthase subunit HisH: hisH (btf_1033).
6) D-erythro-1-(Imidazol-4-yl)glycerol 3-phosphate => 3-(Imidazol-4-yl)-2-oxopropyl phosphate. D-erythro-1-(Imidazol-4-yl)glycerol 3-phosphate <=> 3-(Imidazol-4-yl)-2-oxopropyl phosphate + H2O (R03457, EC 4.2.1.19). Catalysed by imidazoleglycerol-phosphate dehydratase: hisB (btf_763).
7) 3-(Imidazol-4-yl)-2-oxopropyl phosphate <=> L-Histidinol phosphate. L-Histidinol phosphate + 2-Oxoglutarate <=> 3-(Imidazol-4-yl)-2-oxopropyl phosphate + L-Glutamate (R03243, EC 2.6.1.9). Catalysed by histidinol-phosphate aminotransferase: cobD (btf_612), hisC (btf_764).
8) L-Histidinol phosphate => L-Histidinol. Reaction R03013. No gene is listed for this step.
9) L-Histidinol => L-Histidinal. L-Histidinol + NAD+ <=> L-Histidinal + NADH + H+ (R03012, EC 1.1.1.23). Catalysed by histidinol dehydrogenase: hisD (btf_765).
10) L-Histidinal => L-Histidine. L-Histidinal + H2O + NAD+ <=> L-Histidine + NADH + H+ (R01163, EC 1.1.1.23). Catalysed by histidinol dehydrogenase: hisD.
